Treponema_bryantii_NK4A124_[TrebryNK4A124_FD]-draft (thh32/MiMiC2): oleate biosynthesis IV (anaerobic)
Organism: Treponema bryantii NK4A124
30 reactions and 4 genes.

1. (3R)-3-Hydroxypalmitoyl-[acyl-carrier-protein]:NADP+ oxidoreductase (rxn05336_c0), EC 1.1.1.100
   NADP + R-3-hydroxypalmitoyl-acyl-carrierprotein- ⇌ H+ + NADPH + 3-oxohexadecanoyl-acp  (cytosol)
   Genes: scaffold00007_168353_167583

2. (3R)-3-Hydroxyhexanoyl-[acyl-carrier-protein]:NADP+ oxidoreductase (rxn05337_c0), EC 1.1.1.100
   NADP + D-3-Hydroxyhexanoyl-[acp] ⇌ H+ + NADPH + 3-Oxohexanoyl-[acp]  (cytosol)
   Genes: scaffold00007_168353_167583

3. (3R)-3-Hydroxybutanoyl-[acyl-carrier protein]:NADP+ oxidoreductase (rxn05339_c0), EC 1.1.1.100
   NADP + (R)-3-Hydroxybutanoyl-[acyl-carrier protein] ⇌ H+ + NADPH + Acetoacetyl-ACP  (cytosol)
   Genes: scaffold00007_168353_167583

4. (3R)-3-Hydroxydodecanoyl-[acyl-carrier-protein]:NADP+ oxidoreductase (rxn05340_c0), EC 1.1.1.100
   NADP + D-3-Hydroxydodecanoyl-[acp] ⇌ H+ + NADPH + 3-oxododecanoyl-acp  (cytosol)
   Genes: scaffold00007_168353_167583

5. (3R)-3-Hydroxyoctanoyl-[acyl-carrier-protein]:NADP+ oxidoreductase (rxn05341_c0), EC 1.1.1.100
   NADP + (R)-3-Hydroxyoctanoyl-[acyl-carrier protein] ⇌ H+ + NADPH + 3-oxooctanoyl-acp  (cytosol)
   Genes: scaffold00007_168353_167583

6. (3R)-3-Hydroxytetradecanoyl-[acyl-carrier-protein]:NADP+ oxidoreductase (rxn05342_c0), EC 1.1.1.100
   NADP + HMA ⇌ H+ + NADPH + 3-oxotetradecanoyl-acp  (cytosol)
   Genes: scaffold00007_168353_167583

7. Octanoyl-[acyl-carrier protein]:malonyl-[acyl-carrier-protein] C-acyltransferase (decarboxylating) (rxn05343_c0), EC 2.3.1.179, 2.3.1.41
   H+ + Octanoyl-ACP + Malonyl-acyl-carrierprotein- → CO2 + 3-oxodecanoyl-acp + ACP  (cytosol)
   Genes: scaffold00002_371458_372717 or scaffold00010_36186_34948 or scaffold00018_9878_8634

8. (3R)-3-Hydroxydecanoyl-[acyl-carrier-protein]:NADP+ oxidoreductase (rxn05338_c0), EC 1.1.1.100
   H+ + NADPH + 3-oxodecanoyl-acp → NADP + (R)-3-Hydroxydecanoyl-[acyl-carrier protein]  (cytosol)
   Genes: scaffold00007_168353_167583

9. Tetradecanoyl-[acyl-carrier protein]:malonyl-[acyl-carrier-protein] C-acyltransferase (decarboxylating) (rxn05344_c0), EC 2.3.1.179, 2.3.1.41
   H+ + Malonyl-acyl-carrierprotein- + Myristoyl-ACP → CO2 + 3-oxohexadecanoyl-acp + ACP  (cytosol)
   Genes: scaffold00002_371458_372717 or scaffold00010_36186_34948 or scaffold00018_9878_8634

10. dodecanoyl-[acyl-carrier-protein]:malonyl-[acyl-carrier-protein] C-acyltransferase (decarboxylating) (rxn05345_c0), EC 2.3.1.179, 2.3.1.41
   H+ + Malonyl-acyl-carrierprotein- + Dodecanoyl-ACP → CO2 + 3-oxotetradecanoyl-acp + ACP  (cytosol)
   Genes: scaffold00002_371458_372717 or scaffold00010_36186_34948 or scaffold00018_9878_8634

11. butyryl-[acyl-carrier protein]:malonyl-[acyl-carrier-protein] C-acyltransferase (decarboxylating) (rxn05346_c0), EC 2.3.1.179, 2.3.1.41
   H+ + Malonyl-acyl-carrierprotein- + Butyryl-ACP → CO2 + 3-Oxohexanoyl-[acp] + ACP  (cytosol)
   Genes: scaffold00002_371458_372717 or scaffold00010_36186_34948 or scaffold00018_9878_8634

12. Decanoyl-[acyl-carrier protein]:malonyl-[acyl-carrier-protein] C-acyltransferase (decarboxylating) (rxn05348_c0), EC 2.3.1.179, 2.3.1.41
   H+ + Malonyl-acyl-carrierprotein- + Decanoyl-ACP → CO2 + 3-oxododecanoyl-acp + ACP  (cytosol)
   Genes: scaffold00002_371458_372717 or scaffold00010_36186_34948 or scaffold00018_9878_8634

13. hexanoyl-[acyl-carrier protein]:malonyl-[acyl-carrier-protein] C-acyltransferase (decarboxylating) (rxn05350_c0), EC 2.3.1.179, 2.3.1.41
   H+ + Malonyl-acyl-carrierprotein- + Hexanoyl-ACP → CO2 + 3-oxooctanoyl-acp + ACP  (cytosol)
   Genes: scaffold00002_371458_372717 or scaffold00010_36186_34948 or scaffold00018_9878_8634

14. 3-oxoacyl-[acyl-carrier-protein] synthase (n-C12:1) (rxn07997_c0), EC 2.3.1.179, 2.3.1.41
   H+ + Malonyl-acyl-carrierprotein- + cis-dec-3-enoyl-[acyl-carrier protein] → CO2 + ACP + 3-oxo-cis-dodec-5-enoyl-[acyl-carrier protein]  (cytosol)
   Genes: scaffold00002_371458_372717 or scaffold00010_36186_34948 or scaffold00018_9878_8634

15. 3-oxoacyl-[acyl-carrier-protein] reductase (n-C12:1) (rxn07987_c0), EC 1.1.1.100
   H+ + NADPH + 3-oxo-cis-dodec-5-enoyl-[acyl-carrier protein] ⇌ NADP + (R)-3-hydroxy-cis-dodec-5-enoyl-[acyl-carrier protein]  (cytosol)
   Genes: scaffold00007_168353_167583

16. 3-oxoacyl-[acyl-carrier-protein] synthase (n-C14:1) (rxn07998_c0), EC 2.3.1.179, 2.3.1.41
   H+ + Malonyl-acyl-carrierprotein- + cis-dodec-5-enoyl-[acyl-carrier protein] → CO2 + ACP + 3-oxo-cis-myristol-7-eoyl-[acyl-carrier protein]  (cytosol)
   Genes: scaffold00002_371458_372717 or scaffold00010_36186_34948 or scaffold00018_9878_8634

17. 3-oxoacyl-[acyl-carrier-protein] reductase (n-C14:1) (rxn07989_c0), EC 1.1.1.100
   H+ + NADPH + 3-oxo-cis-myristol-7-eoyl-[acyl-carrier protein] ⇌ NADP + (R)-3-hydroxy-cis-myristol-7-eoyl-[acyl-carrier protein]  (cytosol)
   Genes: scaffold00007_168353_167583

18. 3-oxoacyl-[acyl-carrier-protein] synthase (n-C16:1) (rxn08000_c0), EC 2.3.1.179, 2.3.1.41
   H+ + Malonyl-acyl-carrierprotein- + Tetradecenoyl-ACP → CO2 + ACP + 3-oxo-cis-palm-9-eoyl-[acyl-carrier protein]  (cytosol)
   Genes: scaffold00002_371458_372717 or scaffold00010_36186_34948 or scaffold00018_9878_8634

19. 3-oxoacyl-[acyl-carrier-protein] reductase (n-C16:1) (rxn07991_c0), EC 1.1.1.100
   H+ + NADPH + 3-oxo-cis-palm-9-eoyl-[acyl-carrier protein] ⇌ NADP + (R)-3-hydroxy-cis-palm-9-eoyl-[acyl-carrier protein]  (cytosol)
   Genes: scaffold00007_168353_167583

20. 3-oxoacyl-[acyl-carrier-protein] synthase (n-C18:0) (rxn08001_c0), EC 2.3.1.179, 2.3.1.41
   H+ + Malonyl-acyl-carrierprotein- + Palmitoyl-ACP → CO2 + ACP + 3-Oxooctadecanoyl-[acyl-carrier protein]  (cytosol)
   Genes: scaffold00002_371458_372717 or scaffold00010_36186_34948 or scaffold00018_9878_8634

21. 3-oxoacyl-[acyl-carrier-protein] reductase (n-C18:0) (rxn07992_c0), EC 1.1.1.100
   H+ + NADPH + 3-Oxooctadecanoyl-[acyl-carrier protein] ⇌ NADP + R-3-Hydroxyoctadecanoyl-acyl-carrierprotein-  (cytosol)
   Genes: scaffold00007_168353_167583

22. 3-oxoacyl-[acyl-carrier-protein] synthase (n-C18:1) (rxn08002_c0), EC 2.3.1.179, 2.3.1.41
   H+ + Malonyl-acyl-carrierprotein- + Hexadecenoyl-ACP → CO2 + ACP + 3-oxo-cis-vacc-11-enoyl-[acyl-carrier protein]  (cytosol)
   Genes: scaffold00002_371458_372717 or scaffold00010_36186_34948 or scaffold00018_9878_8634

23. 3-oxoacyl-[acyl-carrier-protein] reductase (n-C18:1) (rxn07993_c0), EC 1.1.1.100
   H+ + NADPH + 3-oxo-cis-vacc-11-enoyl-[acyl-carrier protein] ⇌ NADP + (R)-3-hydroxy-cis-vacc-11-enoyl-[acyl-carrier protein]  (cytosol)
   Genes: scaffold00007_168353_167583

24. b-ketoacyl synthetase (Iso-C14:0) (rxn13667_c0), EC 2.3.1.179, 2.3.1.41
   12 H+ + 8 NADPH + 4 Malonyl-acyl-carrierprotein- + Iso-C6:0 ACP → 4 CO2 + 4 H2O + 8 NADP + 4 ACP + Iso-C14:0 ACP  (cytosol)
   Genes: scaffold00002_371458_372717 or scaffold00010_36186_34948 or scaffold00018_9878_8634

25. b-ketoacyl synthetase (Iso-C15:0) (rxn13668_c0), EC 2.3.1.179, 2.3.1.41
   12 H+ + 8 NADPH + 4 Malonyl-acyl-carrierprotein- + Iso-C7:0 ACP → 4 CO2 + 4 H2O + 8 NADP + 4 ACP + iso-C15:0 ACP  (cytosol)
   Genes: scaffold00002_371458_372717 or scaffold00010_36186_34948 or scaffold00018_9878_8634

26. b-ketoacyl synthetase (C15:0) (rxn13669_c0), EC 2.3.1.179, 2.3.1.41
   15 H+ + 10 NADPH + 5 Malonyl-acyl-carrierprotein- + Fatty Acid (n-C5:0 ACP) → 5 CO2 + 5 H2O + 10 NADP + 5 ACP + pentadecanoyl-ACP (n-C15:0ACP)  (cytosol)
   Genes: scaffold00002_371458_372717 or scaffold00010_36186_34948 or scaffold00018_9878_8634

27. b-ketoacyl synthetase (Iso-C16:0) (rxn13671_c0), EC 2.3.1.179, 2.3.1.41
   15 H+ + 10 NADPH + 5 Malonyl-acyl-carrierprotein- + Iso-C6:0 ACP → 5 CO2 + 5 H2O + 10 NADP + 5 ACP + Iso-C16:0 ACP  (cytosol)
   Genes: scaffold00002_371458_372717 or scaffold00010_36186_34948 or scaffold00018_9878_8634

28. b-ketoacyl synthetase (C17:0) (rxn13673_c0), EC 2.3.1.179, 2.3.1.41
   18 H+ + 12 NADPH + 6 Malonyl-acyl-carrierprotein- + Fatty Acid (n-C5:0 ACP) → 6 CO2 + 6 H2O + 12 NADP + 6 ACP + heptadecanoyl-ACP (n-C17:0ACP)  (cytosol)
   Genes: scaffold00002_371458_372717 or scaffold00010_36186_34948 or scaffold00018_9878_8634

29. MALONYL-ACPDECARBOX-RXN (rxn27984_c0), EC 2.3.1.179, 2.3.1.41
   H+ + Malonyl-acyl-carrierprotein- → CO2 + Acetyl-ACP  (cytosol)
   Genes: scaffold00002_371458_372717 or scaffold00010_36186_34948 or scaffold00018_9878_8634

30. Acyl-[acyl-carrier-protein]:malonyl-[acyl-carrier-protein] C-acyltransferase (decarboxylating) (rxn05347_c0), EC 2.3.1.179, 2.3.1.41
   H+ + Malonyl-acyl-carrierprotein- + Acetyl-ACP → CO2 + Acetoacetyl-ACP + ACP  (cytosol)
   Genes: scaffold00002_371458_372717 or scaffold00010_36186_34948 or scaffold00018_9878_8634